Pathway: Biosynthesis of secondary metabolites - Knoellia sp. S7-12 (part 2 of 2)
KEGG pathway kno01110
Organism: Knoellia sp. S7-12 (Prokaryotes > Bacteria > Actinomycetota > Knoellia)
The steps and any description are KEGG's general ones. This genome's genes are matched to them by orthology.
Only part of this genome's gene assignments is listed here.

## Further reactions
* D-Glucose 1-phosphate <=> dTDP-glucose. dTTP + D-Glucose 1-phosphate <=> Diphosphate + dTDP-glucose (R02328, EC 2.7.7.24). Catalysed by glucose-1-phosphate thymidylyltransferase: rfbA (V6K52_15035).
* dTDP-4-dehydro-beta-L-rhamnose <=> dTDP-L-rhamnose. dTDP-L-rhamnose + NADP+ <=> dTDP-4-dehydro-beta-L-rhamnose + NADPH + H+ (R02777, EC 1.1.1.133). Catalysed by dTDP-4-dehydrorhamnose reductase: rfbD (V6K52_15045).
* Prephenate <=> Phenylpyruvate. Prephenate <=> Phenylpyruvate + H2O + CO2 (R01373, EC 4.2.1.51). Catalysed by prephenate dehydratase: pheA (V6K52_01215).
* Phenylpyruvate <=> L-Phenylalanine. L-Phenylalanine + 2-Oxoglutarate <=> Phenylpyruvate + L-Glutamate (R00694, EC 2.6.1.1). Catalysed by aspartate aminotransferase: V6K52_15780.
* Fe-coproporphyrin III <=> Heme. Fe-coproporphyrin III + 2 Hydrogen peroxide <=> Heme + 2 CO2 + 4 H2O (R11522, EC 1.3.98.5). Catalysed by hydrogen peroxide-dependent heme synthase: hemQ (V6K52_11350).
* L-Arogenate <=> L-Phenylalanine. L-Arogenate <=> L-Phenylalanine + H2O + CO2 (R00691, EC 4.2.1.51). Catalysed by prephenate dehydratase: pheA.
* Ultra-long-chain mono-unsaturated trans-2-enoyl-[acyl-carrier protein] <=> Ultra-long-chain mono-unsaturated acyl-[acyl-carrier protein]. Ultra-long-chain mono-unsaturated acyl-[acyl-carrier protein] + NAD+ <=> Ultra-long-chain mono-unsaturated trans-2-enoyl-[acyl-carrier protein] + NADH + H+ (R13269, EC 1.3.1.118). Catalysed by meromycolic acid enoyl-[acyl-carrier protein] reductase: fabI (V6K52_10020).
* Ultra-long-chain di-unsaturated trans-2-enoyl-[acyl-carrier protein] <=> Ultra-long-chain di-unsaturated acyl-[acyl-carrier protein]. Ultra-long-chain di-unsaturated acyl-[acyl-carrier protein] + NAD+ <=> Ultra-long-chain di-unsaturated trans-2-enoyl-[acyl-carrier protein] + NADH + H+ (R13273, EC 1.3.1.118). Catalysed by meromycolic acid enoyl-[acyl-carrier protein] reductase: fabI.
* Acetaldehyde <=> Acetate. Acetaldehyde + NAD+ + H2O <=> Acetate + NADH + H+ (R00710, EC 1.2.1.3). Catalysed by aldehyde dehydrogenase (NAD+): V6K52_14925.
* Acetate <=> Acetyl-CoA. ATP + Acetate + CoA <=> AMP + Diphosphate + Acetyl-CoA (R00235, EC 6.2.1.1). Catalysed by acetyl-CoA synthetase: acs (V6K52_03040).
* L-Aspartate <=> Oxaloacetate. L-Aspartate + 2-Oxoglutarate <=> Oxaloacetate + L-Glutamate (R00355, EC 2.6.1.1). Catalysed by aspartate aminotransferase: V6K52_15780.
* Pyruvate <=> Phosphoenolpyruvate. ATP + Pyruvate <=> ADP + Phosphoenolpyruvate (R00200, EC 2.7.1.40). Catalysed by pyruvate kinase: pyk (V6K52_09555).
* Pyruvate <=> Acetyl-CoA. Pyruvate + CoA + NAD+ <=> Acetyl-CoA + CO2 + NADH + H+ (R00209, EC 1.2.1.104). Catalysed by pyruvate dehydrogenase E1 component: aceE (V6K52_08700); dihydrolipoyl dehydrogenase: lpdA; pyruvate dehydrogenase E2 component (dihydrolipoyllysine-residue acetyltransferase): sucB (V6K52_12020).
* Pyruvate <=> Acetyl-CoA. 2 Reduced ferredoxin + Acetyl-CoA + CO2 + 2 H+ <=> 2 Oxidized ferredoxin + Pyruvate + CoA (R01196, EC 1.2.7.11). Catalysed by 2-oxoglutarate/2-oxoacid ferredoxin oxidoreductase subunit beta: V6K52_04770.
* Oxaloacetate <=> Phosphoenolpyruvate. GTP + Oxaloacetate <=> GDP + Phosphoenolpyruvate + CO2 (R00431, EC 4.1.1.32). Catalysed by phosphoenolpyruvate carboxykinase (GTP): V6K52_02200.
* Oxaloacetate <=> Phosphoenolpyruvate. ITP + Oxaloacetate <=> IDP + Phosphoenolpyruvate + CO2 (R00726, EC 4.1.1.32). Catalysed by phosphoenolpyruvate carboxykinase (GTP): V6K52_02200.
* Sinapyl alcohol <=> Syringyl lignin (R03919, EC 1.11.1.21). Catalysed by catalase-peroxidase: katG (V6K52_00555).
* L-Tyrosine <=> 3-(4-Hydroxyphenyl)pyruvate. L-Tyrosine + 2-Oxoglutarate <=> 3-(4-Hydroxyphenyl)pyruvate + L-Glutamate (R00734, EC 2.6.1.1). Catalysed by aspartate aminotransferase: V6K52_15780.
* Coniferyl alcohol <=> Guaiacyl lignin (R02596, EC 1.11.1.21). Catalysed by catalase-peroxidase: katG.
* 4-Coumaryl alcohol <=> p-Hydroxyphenyl lignin (R04007, EC 1.11.1.21). Catalysed by catalase-peroxidase: katG.
* Dimethylallyl diphosphate <=> tRNA containing 6-isopentenyladenosine. Dimethylallyl diphosphate + tRNA adenine <=> Diphosphate + tRNA containing 6-isopentenyladenosine (R01122, EC 2.5.1.75). Catalysed by tRNA dimethylallyltransferase: miaA (V6K52_08215).
* 2-Oxoglutarate <=> Succinyl-CoA. 2 Reduced ferredoxin + Succinyl-CoA + CO2 + 2 H+ <=> 2 Oxidized ferredoxin + 2-Oxoglutarate + CoA (R01197, EC 1.2.7.11, 1.2.7.3). Catalysed by 2-oxoglutarate/2-oxoacid ferredoxin oxidoreductase subunit beta: V6K52_04770.
* 2-Oxoglutarate <=> Succinyl-CoA. 2-Oxoglutarate + CoA + NAD+ <=> Succinyl-CoA + CO2 + NADH + H+ (R08549, EC 1.2.1.105). Catalysed by dihydrolipoyl dehydrogenase: lpdA.
* L-Glutamate <=> 2-Oxoglutarate. 2 L-Glutamate + NADP+ <=> L-Glutamine + 2-Oxoglutarate + NADPH + H+ (R00114, EC 1.4.1.13). Catalysed by glutamate synthase (NADPH) large chain: gltB (V6K52_09545).
* L-Glutamate <=> L-Glutamyl 5-phosphate. ATP + L-Glutamate <=> ADP + L-Glutamyl 5-phosphate (R00239, EC 2.7.2.11). Catalysed by glutamate 5-kinase: proB (V6K52_12860).
* L-Glutamate <=> N-Acetyl-L-glutamate. Acetyl-CoA + L-Glutamate <=> CoA + N-Acetyl-L-glutamate (R00259, EC 2.3.1.1). Catalysed by N-acetylglutamate synthase: V6K52_05815.
* N-Acetyl-L-glutamate <=> N-Acetyl-L-glutamate 5-phosphate. ATP + N-Acetyl-L-glutamate <=> ADP + N-Acetyl-L-glutamate 5-phosphate (R02649, EC 2.7.2.8). Catalysed by acetylglutamate kinase: argB (V6K52_08905).
* Uroporphyrinogen I <=> Coproporphyrinogen I. Uroporphyrinogen I <=> Coproporphyrinogen I + 4 CO2 (R04972, EC 4.1.1.37). Catalysed by uroporphyrinogen decarboxylase: hemE.
* Coproporphyrinogen III <=> Coproporphyrin III. Coproporphyrinogen III + 3 Oxygen <=> Coproporphyrin III + 3 Hydrogen peroxide (R04178, EC 1.3.3.15). Catalysed by protoporphyrinogen/coproporphyrinogen III oxidase: hemG.
* 3-Phospho-D-glycerate <=> 3-Phosphonooxypyruvate. 3-Phospho-D-glycerate + NAD+ <=> 3-Phosphonooxypyruvate + NADH + H+ (R01513, EC 1.1.1.95). Catalysed by D-3-phosphoglycerate dehydrogenase / 2-oxoglutarate reductase: serA (V6K52_13900).
* L-Serine <=> Pyruvate. L-Serine <=> Pyruvate + Ammonia (R00220, EC 4.3.1.19). Catalysed by threonine dehydratase: ilvA (V6K52_04730), ilvA (V6K52_15745).
* L-Serine <=> O-Phospho-L-serine. O-Phospho-L-serine + H2O <=> L-Serine + Orthophosphate (R00582, EC 3.1.3.3). Catalysed by phosphoserine phosphatase: serB (V6K52_10040).
* O-Phospho-L-serine <=> 3-Phosphonooxypyruvate. O-Phospho-L-serine + 2-Oxoglutarate <=> 3-Phosphonooxypyruvate + L-Glutamate (R04173, EC 2.6.1.52). Catalysed by phosphoserine aminotransferase: serC (V6K52_16380).
* L-Homocysteine <=> L-Methionine. 5-Methyltetrahydrofolate + L-Homocysteine <=> Tetrahydrofolate + L-Methionine (R00946, EC 2.1.1.13). Catalysed by 5-methyltetrahydrofolate--homocysteine methyltransferase: metH (V6K52_10310).
* 2-(2'-Methylthio)ethylmalic acid <=> 3-(2'-Methylthio)ethylmalic acid (R08620, EC 4.2.1.170). Catalysed by 3-isopropylmalate/(R)-2-methylmalate dehydratase large subunit: leuC.
* 2-Oxo-5-methylthiopentanoic acid <=> Homomethionine. 2-Oxo-5-methylthiopentanoic acid + L-Amino acid <=> Homomethionine + 2-Oxo acid (R08622, EC 2.6.1.-). Catalysed by branched-chain amino acid aminotransferase: V6K52_11075.
* L-Homocysteine <=> L-Methionine. S-Methyl-L-methionine + L-Homocysteine <=> 2 L-Methionine (R11063, EC 2.1.1.10). Catalysed by homocysteine S-methyltransferase: mmuM (V6K52_06315).
* 2-Phospho-D-glycerate <=> Phosphoenolpyruvate. 2-Phospho-D-glycerate <=> Phosphoenolpyruvate + H2O (R00658, EC 4.2.1.11). Catalysed by enolase 1/2/3: eno (V6K52_15860).
* 2-Phospho-D-glycerate <=> 3-Phospho-D-glycerate (R01518, EC 5.4.2.11). Catalysed by 2,3-bisphosphoglycerate-dependent phosphoglycerate mutase: V6K52_16825; 2,3-bisphosphoglycerate-dependent phosphoglycerate mutase: V6K52_13045.
* Ammonia <=> L-Glutamine. L-Glutamine + H2O <=> L-Glutamate + Ammonia (R00256, EC 6.3.5.5). Catalysed by carbamoyl-phosphate synthase large subunit: carB; carbamoyl-phosphate synthase small subunit: carA.
* L-Proline <=> (S)-1-Pyrroline-5-carboxylate. L-Proline + NAD+ <=> (S)-1-Pyrroline-5-carboxylate + NADH + H+ (R01248, EC 1.5.1.2). Catalysed by pyrroline-5-carboxylate reductase: proC (V6K52_04380).
* L-Proline <=> (S)-1-Pyrroline-5-carboxylate. L-Proline + NADP+ <=> (S)-1-Pyrroline-5-carboxylate + NADPH + H+ (R01251, EC 1.5.1.2). Catalysed by pyrroline-5-carboxylate reductase: proC.
* ATP + Glycerol <=> ADP + sn-Glycerol 3-phosphate (R00847, EC 2.7.1.30). Catalysed by glycerol kinase: glpK (V6K52_12090).
* Links D-Glyceraldehyde and D-Glycerate. D-Glyceraldehyde + NAD+ + H2O <=> D-Glycerate + NADH + H+ (R01752, EC 1.2.1.3). Catalysed by aldehyde dehydrogenase (NAD+): V6K52_14925.
* CDP-diacylglycerol <=> Phosphatidylserine. CDP-diacylglycerol + L-Serine <=> CMP + Phosphatidylserine (R01800, EC 2.7.8.8). Catalysed by CDP-diacylglycerol---serine O-phosphatidyltransferase: pssA (V6K52_09910).
* ADP <=> ATP. ATP + NDP <=> ADP + Nucleoside triphosphate (R00331, EC 2.7.4.6). Catalysed by nucleoside-diphosphate kinase: ndk (V6K52_07755).
* L-Ornithine <=> L-Glutamate 5-semialdehyde. L-Ornithine + 2-Oxoglutarate <=> L-Glutamate 5-semialdehyde + L-Glutamate (R00667, EC 2.6.1.13). Catalysed by ornithine--oxo-acid transaminase: rocD (V6K52_12375).
* N-Acetyl-L-glutamate 5-semialdehyde <=> N-Acetyl-L-glutamate 5-phosphate. N-Acetyl-L-glutamate 5-semialdehyde + Orthophosphate + NADP+ <=> N-Acetyl-L-glutamate 5-phosphate + NADPH + H+ (R03443, EC 1.2.1.38). Catalysed by N-acetyl-gamma-glutamyl-phosphate reductase: argC (V6K52_08890).
* D-Ribulose 5-phosphate <=> D-Xylulose 5-phosphate (R01529, EC 5.1.3.1). Catalysed by ribulose-phosphate 3-epimerase: rpe (V6K52_09425).
* D-Fructose 1,6-bisphosphate <=> Glycerone phosphate + D-Glyceraldehyde 3-phosphate (R01068, EC 4.1.2.13). Catalysed by fructose-bisphosphate aldolase, class II: fbaA (V6K52_17540).
* D-Glyceraldehyde 3-phosphate <=> Glycerone phosphate (R01015, EC 5.3.1.1). Catalysed by triosephosphate isomerase (TIM): tpiA (V6K52_09820).
* D-Glyceraldehyde 3-phosphate <=> 3-Phospho-D-glyceroyl phosphate. D-Glyceraldehyde 3-phosphate + Orthophosphate + NAD+ <=> 3-Phospho-D-glyceroyl phosphate + NADH + H+ (R01061, EC 1.2.1.12). Catalysed by glyceraldehyde 3-phosphate dehydrogenase (phosphorylating): gap (V6K52_09810).
* D-Glyceraldehyde 3-phosphate + D-Fructose 6-phosphate <=> D-Erythrose 4-phosphate + D-Xylulose 5-phosphate. D-Fructose 6-phosphate + D-Glyceraldehyde 3-phosphate <=> D-Erythrose 4-phosphate + D-Xylulose 5-phosphate (R01067, EC 2.2.1.1). Catalysed by transketolase: tkt (V6K52_09860).
* D-Glyceraldehyde 3-phosphate + Sedoheptulose 7-phosphate <=> D-Xylulose 5-phosphate + D-Ribose 5-phosphate. Sedoheptulose 7-phosphate + D-Glyceraldehyde 3-phosphate <=> D-Ribose 5-phosphate + D-Xylulose 5-phosphate (R01641, EC 2.2.1.1). Catalysed by transketolase: tkt.
* D-Fructose 6-phosphate <=> D-Fructose 1,6-bisphosphate. D-Fructose 1,6-bisphosphate + H2O <=> D-Fructose 6-phosphate + Orthophosphate (R00762, EC 3.1.3.11). Catalysed by fructose-1,6-bisphosphatase II: glpX (V6K52_05620).
* 2-Oxoadipate <=> Glutaryl-CoA. 2-Oxoadipate + CoA + NAD+ <=> Glutaryl-CoA + CO2 + NADH + H+ (R01933, EC 1.2.1.-). Catalysed by dihydrolipoyl dehydrogenase: lpdA.
* Indole <=> L-Tryptophan. L-Serine + Indole <=> L-Tryptophan + H2O (R00674, EC 4.2.1.20). Catalysed by tryptophan synthase alpha chain: trpA.
* L-Arginine <=> Urea + L-Ornithine. L-Arginine + H2O <=> L-Ornithine + Urea (R00551, EC 3.5.3.1). Catalysed by arginase: V6K52_04825.
* Agmatine <=> Putrescine. Agmatine + H2O <=> Putrescine + Urea (R01157, EC 3.5.3.11). Catalysed by agmatinase: speB (V6K52_05075).
* Isocitrate <=> Oxalosuccinate. Isocitrate + NADP+ <=> Oxalosuccinate + NADPH + H+ (R01899, EC 1.1.1.42). Catalysed by isocitrate dehydrogenase: V6K52_15100.
* Oxalosuccinate <=> 2-Oxoglutarate. Oxalosuccinate <=> 2-Oxoglutarate + CO2 (R00268, EC 1.1.1.42). Catalysed by isocitrate dehydrogenase: V6K52_15100.
* (S)-Malate <=> Fumarate. (S)-Malate <=> Fumarate + H2O (R01082, EC 4.2.1.2). Catalysed by fumarate hydratase, class II: fumC (V6K52_18755).
* D-Glucose 1-phosphate <=> alpha-D-Glucose 6-phosphate (R00959, EC 5.4.2.2). Catalysed by phosphoglucomutase: pgm (V6K52_06655).
* beta-D-Glucose 6-phosphate <=> D-Glucono-1,5-lactone 6-phosphate. beta-D-Glucose 6-phosphate + NADP+ <=> D-Glucono-1,5-lactone 6-phosphate + NADPH + H+ (R02736, EC 1.1.1.363, 1.1.1.49). Catalysed by glucose-6-phosphate 1-dehydrogenase: zwf (V6K52_01295), zwf (V6K52_09845).
* D-Glucono-1,5-lactone 6-phosphate <=> 6-Phospho-D-gluconate. D-Glucono-1,5-lactone 6-phosphate + H2O <=> 6-Phospho-D-gluconate (R02035, EC 3.1.1.31). Catalysed by 6-phosphogluconolactonase: pgl (V6K52_09835).
* 6-Phospho-D-gluconate <=> D-Ribulose 5-phosphate. 6-Phospho-D-gluconate + NADP+ <=> D-Ribulose 5-phosphate + CO2 + NADPH + H+ (R01528, EC 1.1.1.44). Catalysed by 6-phosphogluconate dehydrogenase: gnd (V6K52_00015).
* 6-Phospho-D-gluconate <=> D-Ribulose 5-phosphate. 6-Phospho-D-gluconate + NAD+ <=> D-Ribulose 5-phosphate + CO2 + NADH + H+ (R10221, EC 1.1.1.343). Catalysed by 6-phosphogluconate dehydrogenase: gnd.
* beta-D-Glucose 6-phosphate <=> D-Glucono-1,5-lactone 6-phosphate. beta-D-Glucose 6-phosphate + NAD+ <=> D-Glucono-1,5-lactone 6-phosphate + NADH + H+ (R10907, EC 1.1.1.363). Catalysed by glucose-6-phosphate 1-dehydrogenase: zwf.
* D-Glucose 1-phosphate <=> D-Glucose 6-phosphate (R08639, EC 5.4.2.2). Catalysed by phosphoglucomutase: pgm.
* D-Glucose 6-phosphate <=> D-Glucose. ATP + D-Glucose <=> ADP + D-Glucose 6-phosphate (R00299, EC 2.7.1.2). Catalysed by glucokinase: V6K52_00670.
* Starch <=> D-Glucose 1-phosphate. Starch + Orthophosphate <=> Amylose + D-Glucose 1-phosphate (R02111, EC 2.4.1.1). Catalysed by glycogen phosphorylase: glgP (V6K52_06680); 4-alpha-glucanotransferase: malQ (V6K52_05735).
* Starch <=> Maltose + Dextrin. Starch <=> Dextrin + Maltose (R02112, EC 3.2.1.1). Catalysed by maltose alpha-D-glucosyltransferase / alpha-amylase: treS (V6K52_06670).
* Maltodextrin <=> Maltose. Maltodextrin + H2O <=> Maltose (R11262, EC 3.2.1.1). Catalysed by maltose alpha-D-glucosyltransferase / alpha-amylase: treS.
* O-Succinyl-L-homoserine <=> Succinate + L-Cystathionine. O-Succinyl-L-homoserine + L-Cysteine <=> L-Cystathionine + Succinate (R03260, EC 2.5.1.48). Catalysed by cystathionine gamma-synthase: V6K52_15770.
* Succinate <=> Succinyl-CoA. ATP + Succinate + CoA <=> ADP + Orthophosphate + Succinyl-CoA (R00405, EC 6.2.1.5). Catalysed by succinyl-CoA synthetase alpha subunit: sucD (V6K52_15365); succinyl-CoA synthetase beta subunit: sucC (V6K52_15370).
* Succinate <=> Fumarate. Quinone + Succinate <=> Hydroquinone + Fumarate (R02164, EC 1.3.5.1). Catalysed by succinate dehydrogenase flavoprotein subunit: V6K52_16055.
* L-Threonine <=> 2-Oxobutanoate. L-Threonine <=> 2-Oxobutanoate + Ammonia (R00996, EC 4.3.1.19). Catalysed by threonine dehydratase: ilvA.
* dTDP-3-amino-2,3,6-trideoxy-C-methyl-D-erythro-hexopyranos-4-ulose <=> dTDP-L-4-oxovancosamine (R06628, EC 5.1.3.-). Catalysed by 5-epimerase: rfbC.
* dTDP-3-amino-2,3,6-trideoxy-4-keto-D-glucose <=> dTDP-3-amino-4-oxo-2,3,6-trideoxy-L-allose (R11138). Catalysed by 5-epimerase: rfbC.
* Penicillin <=> 6-Aminopenicillanate. Penicillin + H2O <=> Carboxylate + 6-Aminopenicillanate (R02170, EC 3.5.1.11). Catalysed by penicillin G amidase: V6K52_18395.
* Aminofructose 6-phosphate <=> Iminoerythrose 4-phosphate. Aminofructose 6-phosphate + D-Ribose 5-phosphate <=> Iminoerythrose 4-phosphate + Sedoheptulose 7-phosphate (R06590, EC 2.2.1.1). Catalysed by transketolase: tkt.
* AMP <=> ADP. ATP + AMP <=> 2 ADP (R00127, EC 2.7.4.3). Catalysed by adenylate kinase: V6K52_05425.
* IMP <=> 1-(5'-Phosphoribosyl)-5-formamido-4-imidazolecarboxamide. IMP + H2O <=> 1-(5'-Phosphoribosyl)-5-formamido-4-imidazolecarboxamide (R01127, EC 3.5.4.10). Catalysed by phosphoribosylaminoimidazolecarboxamide formyltransferase / IMP cyclohydrolase: purH (V6K52_15345).
* Xanthosine 5'-phosphate <=> Xanthine. Xanthosine 5'-phosphate + Diphosphate <=> Xanthine + 5-Phospho-alpha-D-ribose 1-diphosphate (R02142, EC 2.4.2.8). Catalysed by hypoxanthine phosphoribosyltransferase: hpt (V6K52_04255).
* Sulfate <=> Adenylyl sulfate. ATP + Sulfate <=> Diphosphate + Adenylyl sulfate (R00529, EC 2.7.7.4). Catalysed by sulfate adenylyltransferase subunit 2: cysD (V6K52_11500).
* L-Asparagine <=> L-Aspartate. ATP + L-Aspartate + L-Glutamine + H2O <=> AMP + Diphosphate + L-Asparagine + L-Glutamate (R00578, EC 6.3.5.4). Catalysed by asparagine synthase (glutamine-hydrolysing): asnB (V6K52_15500).
* 5-Phosphoribosylamine <=> 5-Phospho-alpha-D-ribose 1-diphosphate. 5-Phosphoribosylamine + Diphosphate + L-Glutamate <=> L-Glutamine + 5-Phospho-alpha-D-ribose 1-diphosphate + H2O (R01072, EC 2.4.2.14). Catalysed by amidophosphoribosyltransferase: purF (V6K52_17370).
* L-Leucine <=> 4-Methyl-2-oxopentanoate. L-Leucine + 2-Oxoglutarate <=> 4-Methyl-2-oxopentanoate + L-Glutamate (R01090, EC 2.6.1.42). Catalysed by branched-chain amino acid aminotransferase: V6K52_11075.
* alpha-D-Glucose <=> beta-D-Glucose (R01602, EC 5.1.3.3). Catalysed by aldose 1-epimerase: V6K52_16420, V6K52_17215.
* beta-D-Glucose <=> beta-D-Glucose 6-phosphate. ATP + beta-D-Glucose <=> ADP + beta-D-Glucose 6-phosphate (R01600, EC 2.7.1.2). Catalysed by glucokinase: V6K52_00670.
* alpha-D-Glucose <=> alpha-D-Glucose 6-phosphate. ATP + alpha-D-Glucose <=> ADP + alpha-D-Glucose 6-phosphate (R01786, EC 2.7.1.2). Catalysed by glucokinase: V6K52_00670.
* (S)-3-Hydroxybutanoyl-CoA <=> Acetoacetyl-CoA. (S)-3-Hydroxybutanoyl-CoA + NAD+ <=> Acetoacetyl-CoA + NADH + H+ (R01975, EC 1.1.1.35). Catalysed by 3-hydroxyacyl-CoA dehydrogenase / enoyl-CoA hydratase / 3-hydroxybutyryl-CoA epimerase: V6K52_02165.
* (S)-3-Hydroxybutanoyl-CoA <=> Crotonoyl-CoA. (S)-3-Hydroxybutanoyl-CoA <=> Crotonoyl-CoA + H2O (R03026, EC 4.2.1.17). Catalysed by 3-hydroxyacyl-CoA dehydrogenase / enoyl-CoA hydratase / 3-hydroxybutyryl-CoA epimerase: V6K52_02165.
* 5-Phosphoribosylamine <=> 5'-Phosphoribosylglycinamide. ATP + 5-Phosphoribosylamine + Glycine <=> ADP + Orthophosphate + 5'-Phosphoribosylglycinamide (R04144, EC 6.3.4.13). Catalysed by phosphoribosylamine---glycine ligase: purD (V6K52_17510).
* 5'-Phosphoribosylglycinamide <=> 5'-Phosphoribosyl-N-formylglycinamide. 10-Formyltetrahydrofolate + 5'-Phosphoribosylglycinamide <=> Tetrahydrofolate + 5'-Phosphoribosyl-N-formylglycinamide (R04325, EC 2.1.2.2). Catalysed by phosphoribosylglycinamide formyltransferase 1: purN (V6K52_15350).
* 5'-Phosphoribosyl-N-formylglycinamide <=> 2-(Formamido)-N1-(5'-phosphoribosyl)acetamidine. ATP + 5'-Phosphoribosyl-N-formylglycinamide + L-Glutamine + H2O <=> ADP + Orthophosphate + 2-(Formamido)-N1-(5'-phosphoribosyl)acetamidine + L-Glutamate (R04463, EC 6.3.5.3). Catalysed by phosphoribosylformylglycinamidine synthase: purL (V6K52_17445).
* 2-(Formamido)-N1-(5'-phosphoribosyl)acetamidine <=> Aminoimidazole ribotide. ATP + 2-(Formamido)-N1-(5'-phosphoribosyl)acetamidine <=> ADP + Orthophosphate + Aminoimidazole ribotide (R04208, EC 6.3.3.1). Catalysed by phosphoribosylformylglycinamidine cyclo-ligase: purM (V6K52_17365).
* 5-Carboxyamino-1-(5-phospho-D-ribosyl)imidazole <=> 1-(5-Phospho-D-ribosyl)-5-amino-4-imidazolecarboxylate (R07405, EC 5.4.99.18). Catalysed by 5-(carboxyamino)imidazole ribonucleotide mutase: purE (V6K52_14685).
* 1-(5-Phospho-D-ribosyl)-5-amino-4-imidazolecarboxylate <=> 1-(5'-Phosphoribosyl)-5-amino-4-(N-succinocarboxamide)-imidazole. ATP + 1-(5-Phospho-D-ribosyl)-5-amino-4-imidazolecarboxylate + L-Aspartate <=> ADP + Orthophosphate + 1-(5'-Phosphoribosyl)-5-amino-4-(N-succinocarboxamide)-imidazole (R04591, EC 6.3.2.6). Catalysed by phosphoribosylaminoimidazole-succinocarboxamide synthase: V6K52_17470.
* 1-(5'-Phosphoribosyl)-5-amino-4-(N-succinocarboxamide)-imidazole <=> 1-(5'-Phosphoribosyl)-5-amino-4-imidazolecarboxamide. 1-(5'-Phosphoribosyl)-5-amino-4-(N-succinocarboxamide)-imidazole <=> Fumarate + 1-(5'-Phosphoribosyl)-5-amino-4-imidazolecarboxamide (R04559, EC 4.3.2.2). Catalysed by adenylosuccinate lyase: purB (V6K52_01415).
* 1-(5'-Phosphoribosyl)-5-amino-4-imidazolecarboxamide <=> 1-(5'-Phosphoribosyl)-5-formamido-4-imidazolecarboxamide. 10-Formyltetrahydrofolate + 1-(5'-Phosphoribosyl)-5-amino-4-imidazolecarboxamide <=> Tetrahydrofolate + 1-(5'-Phosphoribosyl)-5-formamido-4-imidazolecarboxamide (R04560, EC 2.1.2.3). Catalysed by phosphoribosylaminoimidazolecarboxamide formyltransferase / IMP cyclohydrolase: purH.
* (2S,3S)-3-Hydroxy-2-methylbutanoyl-CoA <=> 2-Methylacetoacetyl-CoA. (2S,3S)-3-Hydroxy-2-methylbutanoyl-CoA + NAD+ <=> 2-Methylacetoacetyl-CoA + NADH + H+ (R04203, EC 1.1.1.35). Catalysed by 3-hydroxyacyl-CoA dehydrogenase / enoyl-CoA hydratase / 3-hydroxybutyryl-CoA epimerase: V6K52_02165.
* (2S,3S)-3-Hydroxy-2-methylbutanoyl-CoA <=> 2-Methylbut-2-enoyl-CoA. (2S,3S)-3-Hydroxy-2-methylbutanoyl-CoA <=> 2-Methylbut-2-enoyl-CoA + H2O (R04204, EC 4.2.1.17). Catalysed by 3-hydroxyacyl-CoA dehydrogenase / enoyl-CoA hydratase / 3-hydroxybutyryl-CoA epimerase: V6K52_02165.
* Butanoyl-CoA <=> Crotonoyl-CoA. Butanoyl-CoA + NADP+ <=> Crotonoyl-CoA + NADPH + H+ (R09738, EC 1.3.1.86). Catalysed by crotonyl-CoA reductase: ccrA (V6K52_06580).
* Bilirubin <=> Biliverdin. Bilirubin + Oxidised coenzyme F420-(gamma-Glu)n <=> Biliverdin + Reduced coenzyme F420-(gamma-Glu)n (R12481, EC 1.3.98.-). Catalysed by F420H(2)-dependent biliverdin reductase: V6K52_00140.
* Links Very-long-chain acyl-[acyl-carrier protein] and Very-long-chain trans-2-enoyl-[acyl-carrier protein]. Very-long-chain acyl-[acyl-carrier protein] + NAD+ <=> Very-long-chain trans-2-enoyl-[acyl-carrier protein] + NADH + H+ (R13265, EC 1.3.1.118). Catalysed by meromycolic acid enoyl-[acyl-carrier protein] reductase: fabI.
* (S)-3-Methyl-2-oxopentanoic acid + Enzyme N6-(lipoyl)lysine <=> [Dihydrolipoyllysine-residue (2-methylpropanoyl)transferase] S-(2-methylbutanoyl)dihydrolipoyllysine + CO2 (R04225, EC 1.2.4.4). Catalysed by 2-oxoisovalerate dehydrogenase E1 component subunit alpha: pdhA (V6K52_01585).
* Enzyme N6-(dihydrolipoyl)lysine + NAD+ <=> Enzyme N6-(lipoyl)lysine + NADH + H+ (R07618, EC 1.8.1.4). Catalysed by dihydrolipoyl dehydrogenase: lpdA.
* Long-chain acyl-[acyl-carrier protein] + NAD+ <=> Long-chain trans-2-enoyl-[acyl-carrier protein] + NADH + H+ (R13261, EC 1.3.1.118). Catalysed by meromycolic acid enoyl-[acyl-carrier protein] reductase: fabI.

## Modules complete in this genome
* Valine/isoleucine biosynthesis, pyruvate => valine / 2-oxobutanoate => isoleucine (M00019)
* Cysteine biosynthesis, serine => cysteine (M00021)
* Histidine biosynthesis, PRPP => histidine (M00026)
* C5 isoprenoid biosynthesis, non-mevalonate pathway (M00096)
* Leucine biosynthesis, 2-oxoisovalerate => 2-oxoisocaproate (M00432)
* Ornithine-ammonia cycle (M00978)
